C_acetobutylicum (DriesClose/Validation-PaRMMoSaHN): L-tryptophan degradation VI (via tryptamine)
Organism: an organism or community that the file does not name
19 reactions and 1 gene.

1. Tryptamine:oxygen oxidoreductase(deaminating)(flavin-containing) (rxn01564_c0), EC 1.4.3.4, 1.4.3.9
   H2O + O2 + Tryptamine => H2O2 + NH3 + Indoleacetaldehyde  (cytosol)
   Genes: BCPNCO_18240

2. indole-3-acetaldehyde:oxygen oxidoreductase (rxn11964_c0), EC 1.2.3.7
   H2O + O2 + Indoleacetaldehyde => H+ + H2O2 + Indoleacetate  (cytosol)

3. Tyramine:oxygen oxidoreductase(deaminating)(flavin-containing) (rxn01715_c0), EC 1.4.3.4, 1.4.3.9
   H2O + O2 + Tyramine => H2O2 + NH3 + 4-Hydroxyphenylacetaldehyde  (cytosol)
   Genes: BCPNCO_18240

4. Aminoacetone:oxygen oxidoreductase(deaminating)(flavin-containing) (rxn01833_c0), EC 1.4.3.4, 1.4.3.9
   H2O + O2 + Aminoacetone => H2O2 + NH3 + 2-Oxopropanal  (cytosol)
   Genes: BCPNCO_18240

5. 4-[(1R)-2-Amino-1-hydroxyethyl]-1,2-benzenediol:oxygen oxidoreductase(deaminating)(flavin-containing) (rxn01836_c0), EC 1.4.3.4, 1.4.3.9
   H2O + O2 + Arterenol => H2O2 + NH3 + 3,4-Dihydroxymandelaldehyde  (cytosol)
   Genes: BCPNCO_18240

6. Phenethylamine:oxygen oxidoreductase (deaminating) (rxn01903_c0), EC 1.4.3.4, 1.4.3.9
   H2O + O2 + Phenethylamine => H2O2 + NH3 + alpha-Tolualdehyde  (cytosol)
   Genes: BCPNCO_18240

7. 5-Hydroxytryptamine:oxygen oxidoreductase(deaminating)(flavin-containing) (rxn02081_c0), EC 1.4.3.4, 1.4.3.9
   H2O + O2 + Serotonin => H2O2 + NH3 + 5-Hydroxyindoleacetaldehyde  (cytosol)
   Genes: BCPNCO_18240

8. 4-[(1R)-1-Hydroxy-2-(methylamino)ethyl]-1,2-benzenediol:oxygen oxidoreductase(deaminating)(flavin-containing) (rxn02087_c0), EC 1.4.3.4, 1.4.3.9
   H2O + O2 + L-Adrenaline => H2O2 + 3,4-Dihydroxymandelaldehyde + Methanamine  (cytosol)
   Genes: BCPNCO_18240

9. N-Acetylputrescine:oxygen oxidoreductase(deaminating)(flavin-containing) (rxn02826_c0), EC 1.4.3.4, 1.4.3.9
   H2O + O2 + N-Acetylputrescine => H2O2 + NH3 + N4-Acetylaminobutanal  (cytosol)
   Genes: BCPNCO_18240

10. 4-(2-Aminoethyl)-1,2-benzenediol:oxygen oxidoreductase(deaminating)(flavin-containing) (rxn02993_c0), EC 1.4.3.4, 1.4.3.9
   H2O + O2 + Dopamine => H2O2 + NH3 + Protocatechuatealdehyde  (cytosol)
   Genes: BCPNCO_18240

11. N-Methylhistamine:oxygen oxidoreductase (deaminating) (copper-containing) (rxn03195_c0), EC 1.4.3.4, 1.4.3.9
   H2O + O2 + 3-Methylhistamine => H2O2 + NH3 + Methylimidazoleacetaldehyde  (cytosol)
   Genes: BCPNCO_18240

12. 3-Methoxytyramine:oxygen oxidoreductase (deaminating) (copper-containing) (rxn03342_c0), EC 1.4.3.4, 1.4.3.9
   H2O + O2 + 3-Methoxytyramine => H2O2 + NH3 + 3-Methoxy-4-hydroxyphenylacetaldehyde  (cytosol)
   Genes: BCPNCO_18240

13. L-Normetanephrine:oxygen oxidoreductase (deaminating) (copper-containing) (rxn03345_c0), EC 1.4.3.4, 1.4.3.9
   H2O + O2 + L-Normetanephrine => H2O2 + NH3 + 3-Methoxy-4-hydroxyphenylglycolaldehyde  (cytosol)
   Genes: BCPNCO_18240

14. L-Metanephrine:oxygen oxidoreductase (deaminating) (flavin-containing) (rxn03346_c0), EC 1.4.3.4, 1.4.3.9
   H2O + O2 + L-Metanephrine => H2O2 + Methanamine + 3-Methoxy-4-hydroxyphenylglycolaldehyde  (cytosol)
   Genes: BCPNCO_18240

15. 3-Hydroxykynurenamine:oxygen oxidoreductase(deaminating)(flavin-containing) (rxn03358_c0), EC 1.4.3.4, 1.4.3.9
   O2 + 3-Hydroxykynurenamine => H2O2 + NH3 + Quinoline-4,8-diol  (cytosol)
   Genes: BCPNCO_18240

16. 5-Hydroxykynurenamine:oxygen oxidoreductase(deaminating)(flavin-containing) (rxn03359_c0), EC 1.4.3.4, 1.4.3.9
   O2 + 5-Hydroxykynurenamine => H2O2 + NH3 + Quinoline-4,6-diol  (cytosol)
   Genes: BCPNCO_18240

17. didemethylcitalopram:oxygen oxidoreductase(deaminating)(flavin-containing) (rxn11875_c0), EC 1.4.3.4, 1.4.3.9
   H2O + O2 + Didemethylcitalopram => H2O2 + NH3 + Citalopram aldehyde  (cytosol)
   Genes: BCPNCO_18240

18. Citalopram:oxygen oxidoreductase(deaminating)(flavin-containing) (rxn12038_c0), EC 1.4.3.4, 1.4.3.9
   H2O + O2 + Citalopram => H2O2 + Citalopram aldehyde + (CH3)2NH  (cytosol)
   Genes: BCPNCO_18240

19. Demethylcitalopram:oxygen oxidoreductase(deaminating)(flavin-containing) (rxn12039_c0), EC 1.4.3.4, 1.4.3.9
   H2O + O2 + Demethylcitalopram => H2O2 + Methanamine + Citalopram aldehyde  (cytosol)
   Genes: BCPNCO_18240